One subsystem of 32021.6 (emmamglass/PATHGENN), a genome-scale metabolic model of Campylobacter jejuni subsp. doylei: 7 reactions and 6 genes.
The model file names no subsystems; reactions are grouped by the subsystem or pathway that their identifiers have in BiGG, VMH, KEGG or MetaCyc, so a group may be only a fragment of its pathway.
Gene identifiers with a prefix, such as cjd:JJD26997_0666, appear to be sequence matches in KEGG and can belong to other species.

1. 3-Indoleacetonitrile aminohydrolase, EC 3.5.5.1
   3-Indoleacetonitrile + 2 H2O <=> Indoleacetate + NH3  (cytosol)
   Genes: cjd:JJD26997_0666

2. Hydorogen-peroxide:hydrogen-peroxide oxidoreductase, EC 1.11.1.21, 1.11.1.6
   2 3-Hydroxyanthranilate + 4 O2 => 2 O2- + Cinnavalininate + 2 H2O2 + 2 H+  (cytosol)
   Genes: cjd:JJD26997_0265

3. 2-Aminomuconate Aminohydrolase, EC 3.5.99.5
   o-Aminomuconate + H2O => 4-Oxalocrotonate + NH3  (cytosol)
   Genes: ruf:TH63_01400

4. Indole Acetamide Hydrolase, EC 3.5.1.4
   Indole-3-acetamide + H2O => NH3 + Indoleacetate  (cytosol)
   Genes: lagg:B0E33_10030 or vei:Veis_0353

5. Arylformamidase, EC 3.5.1.9
   N-Formylkynurenine + H2O <=> L-Kynurenine + Formate + H+  (cytosol)
   Genes: smu:SMU_1172c

6. Aryl-formylamine amidohydrolase, EC 3.5.1.9
   5-Hydroxy-N-formylkynurenine + H2O <=> 5-Hydroxykynurenine + Formate + H+  (cytosol)
   Genes: smu:SMU_1172c

7. N-Formylanthranilate amidohydrolase, EC 3.5.1.9
   Formylanthranilate + H2O <=> Formate + H+ + Anthranilate  (cytosol)
   Genes: smu:SMU_1172c

Subsystem: Tryptophan metabolism